output_orthofinder_from_UTI89 (PaulineGHG/aucomana): dTDP-4-O-demethyl-beta-L-noviose biosynthesis
Organism: an organism or community that the file does not name
3 reactions and 4 genes.

1. putative transferase (DTDPGLUCOSEPP-RXN)
   dTTP + H+ + α-D-glucopyranose 1-phosphate -> dTDP-α-D-glucose + diphosphate  (cytosol)
   Genes: (ECIAI1_0361) or (ECIAI1_3976) or (ECIAI1_3976)

2. RfbB, subunit of dTDP-glucose 4,6-dehydratase (DTDPGLUCDEHYDRAT-RXN)
   dTDP-α-D-glucose -> H2O + dTDP-4-dehydro-6-deoxy-α-D-glucopyranose  (cytosol)
   Genes: ECIAI1_3975

3. dTDP-4-dehydrorhamnose 3,5-epimerase (dTDP-4-keto-6-deoxyglucose 3,5-epimerase) (dTDP-L-rhamnose synthetase) (DTDPDEHYDRHAMEPIM-RXN)
   dTDP-4-dehydro-6-deoxy-α-D-glucopyranose -> dTDP-4-dehydro-β-L-rhamnose  (cytosol)
   Genes: ECIAI1_2120